Glycerophospholipid metabolism in Listeria monocytogenes ATCC 19115 (part 2 of 2)
Subsystem of Listeria_monocytogenes_4b_F2365 (opencobra/cobratoolbox), a genome-scale metabolic model of Listeria monocytogenes ATCC 19115. It holds 164 reactions and 19 genes.

- UDPglucose + Monoglucosyl-1,2 dianteisoheptadecanoylglycerol <-> H+ + UDP + Diglucosyl-1,2 dianteisoheptadecanoylglycerol in the cytosol. anteisoheptadecanoyl-UDP-glucosyltransferase (diglucosyl), no gene assigned.
- ATP + 1,2-Dianteisoheptadecanoyl-sn-glycerol -> H+ + ADP + 1,2-dianteisoheptadecanoyl-sn-glycerol 3-phosphate (14-methyl-hexadecanoyl, anteiso-C17) in the cytosol. anteisoheptadecanoyl-Diacylglycerol kinase, encoded by 265669.14.peg.1474.
- H+ + fa1coa,Iso-C14:0 CoA Isotetradecanoyl-CoA + Glycerol 3-phosphate -> CoA + 1-isotetradecanoyl-sn-glycerol 3-phosphate (12-methyl-tridecanoyl, iso-C14) in the cytosol. isotetradecanoyl-glycerol-3-phosphate O-acyltransferase, encoded by 265669.14.peg.1294 and (265669.14.peg.1824 or 265669.14.peg.1823).
- fa1coa,Iso-C14:0 CoA Isotetradecanoyl-CoA + 1-isotetradecanoyl-sn-glycerol 3-phosphate (12-methyl-tridecanoyl, iso-C14) -> H+ + CoA + 1,2-diisotetradecanoyl-sn-glycerol 3-phosphate (12-methyl-tridecanoyl, iso-C14) in the cytosol. isotetradecanoyl-1-acylglycerol-3-phosphate O-acyltransferase, encoded by 265669.14.peg.1656.
- H+ + 1,2-diisotetradecanoyl-sn-glycerol 3-phosphate (12-methyl-tridecanoyl, iso-C14) + CTP -> Diphosphate + CDP-1,2-diisotetradecanoylglycerol (12-methyl-tridecanoyl, iso-C14) in the cytosol. isotetradecanoyl-phosphatidate cytidylyltransferase, encoded by 265669.14.peg.1326.
- CDP-1,2-diisotetradecanoylglycerol (12-methyl-tridecanoyl, iso-C14) + Glycerol 3-phosphate -> H+ + CMP + Phosphatidylglycerophosphate (12-methyltridecanoyl, iso-C14) in the cytosol. isotetradecanoyl-CDPdiacylglycerolsn-glycerol-3-phosphate 3-phosphatidyltransferase, encoded by 265669.14.peg.1406.
- H+ + fa3coa,Iso-C15:0 CoA Isopentadecanoyl-CoA + Glycerol 3-phosphate -> CoA + 1-isopentadecanoyl-sn-glycerol 3-phosphate (13-methyl-tetradecanoyl, iso-C15) in the cytosol. isopentadecanoyl-glycerol-3-phosphate O-acyltransferase, encoded by 265669.14.peg.1294 and (265669.14.peg.1824 or 265669.14.peg.1823).
- fa3coa,Iso-C15:0 CoA Isopentadecanoyl-CoA + 1-isopentadecanoyl-sn-glycerol 3-phosphate (13-methyl-tetradecanoyl, iso-C15) -> H+ + CoA + 1,2-diisopentadecanoyl-sn-glycerol 3-phosphate (13-methyl-tetradecanoyl, iso-C15) in the cytosol. isopentadecanoyl-1-acylglycerol-3-phosphate O-acyltransferase, encoded by 265669.14.peg.1656.
- H+ + 1,2-diisopentadecanoyl-sn-glycerol 3-phosphate (13-methyl-tetradecanoyl, iso-C15) + CTP -> Diphosphate + CDP-1,2-diisopentadecanoylglycerol (13-methyl-tetradecanoyl, iso-C15) in the cytosol. isopentadecanoyl-phosphatidate cytidylyltransferase, encoded by 265669.14.peg.1326.
- CDP-1,2-diisopentadecanoylglycerol (13-methyl-tetradecanoyl, iso-C15) + Glycerol 3-phosphate -> H+ + CMP + Phosphatidylglycerophosphate (13-methyltetradecanoyl, iso-C15) in the cytosol. isopentadecanoyl-CDPdiacylglycerolsn-glycerol-3-phosphate 3-phosphatidyltransferase, encoded by 265669.14.peg.1406.
- H+ + fa6coa,Iso-C16:0 CoA Isohexadecanoyl-CoA + Glycerol 3-phosphate -> CoA + 1-isohexadecanoyl-sn-glycerol 3-phosphate (14-methyl-pentadecanoyl, iso-C16) in the cytosol. isohexadecanoyl-glycerol-3-phosphate O-acyltransferase, encoded by 265669.14.peg.1294 and (265669.14.peg.1824 or 265669.14.peg.1823).
- fa6coa,Iso-C16:0 CoA Isohexadecanoyl-CoA + 1-isohexadecanoyl-sn-glycerol 3-phosphate (14-methyl-pentadecanoyl, iso-C16) -> H+ + CoA + 1,2-diisohexadecanoyl-sn-glycerol 3-phosphate (14-methyl-pentadecanoyl, iso-C16) in the cytosol. isohexadecanoyl-1-acylglycerol-3-phosphate O-acyltransferase, encoded by 265669.14.peg.1656.
- H+ + 1,2-diisohexadecanoyl-sn-glycerol 3-phosphate (14-methyl-pentadecanoyl, iso-C16) + CTP -> Diphosphate + CDP-1,2-diisohexadecanoylglycerol (14-methyl-pentadecanoyl, iso-C16) in the cytosol. isohexadecanoyl-phosphatidate cytidylyltransferase, encoded by 265669.14.peg.1326.
- CDP-1,2-diisohexadecanoylglycerol (14-methyl-pentadecanoyl, iso-C16) + Glycerol 3-phosphate -> H+ + CMP + Phosphatidylglycerophosphate (14-methylpentadecanoyl, iso-C16) in the cytosol. isohexadecanoyl-CDPdiacylglycerolsn-glycerol-3-phosphate 3-phosphatidyltransferase, encoded by 265669.14.peg.1406.
- fa11coa, Iso-C17:0 CoA Isoheptadecanoyl-CoA + Glycerol 3-phosphate -> CoA + 1-isoheptadecanoyl-sn-glycerol 3-phosphate (15-methyl-hexadecanoyl, iso-C17) in the cytosol. isoheptadecanoyl-glycerol-3-phosphate O-acyltransferase, encoded by 265669.14.peg.1294 and (265669.14.peg.1824 or 265669.14.peg.1823).
- fa11coa, Iso-C17:0 CoA Isoheptadecanoyl-CoA + 1-isoheptadecanoyl-sn-glycerol 3-phosphate (15-methyl-hexadecanoyl, iso-C17) -> CoA + 1,2-diisoheptadecanoyl-sn-glycerol 3-phosphate (15-methyl-hexadecanoyl, iso-C17) in the cytosol. isoheptadecanoyl-1-acylglycerol-3-phosphate O-acyltransferase, encoded by 265669.14.peg.1656.
- H+ + 1,2-diisoheptadecanoyl-sn-glycerol 3-phosphate (15-methyl-hexadecanoyl, iso-C17) + CTP -> Diphosphate + CDP-1,2-diisoheptadecanoylglycerol (15-methyl-hexadecanoyl, iso-C17) in the cytosol. isoheptadecanoyl-phosphatidate cytidylyltransferase, encoded by 265669.14.peg.1326.
- CDP-1,2-diisoheptadecanoylglycerol (15-methyl-hexadecanoyl, iso-C17) + Glycerol 3-phosphate -> H+ + CMP + Phosphatidylglycerophosphate (15-methyl-hexadecanoyl, iso-C17) in the cytosol. isoheptadecanoyl-CDPdiacylglycerolsn-glycerol-3-phosphate 3-phosphatidyltransferase, encoded by 265669.14.peg.1406.
- H2O + Phosphatidylglycerophosphate (15-methyl-hexadecanoyl, iso-C17) -> phosphate + Phosphatidylglycerol (15-methyl-hexadecanoyl, iso-C17) in the cytosol. isoheptadecanoyl-Phosphatidylglycerophosphate phosphohydrolase, no gene assigned.
- CDP-1,2-diisoheptadecanoylglycerol (15-methyl-hexadecanoyl, iso-C17) + L-serine -> H+ + CMP + Phosphatidylserine (15-methyl-hexadecanoyl, iso-C17) in the cytosol. isoheptadecanoyl-CDPdiacylglycerol-serine O-phosphatidyltransferase, no gene assigned.
- H+ + Phosphatidylserine (15-methyl-hexadecanoyl, iso-C17) -> CO2 + Phosphatidylethanolamine (15-methyl-hexadecanoyl, iso-C17) in the cytosol. isoheptadecanoyl-phosphatidylserine decarboxylase, no gene assigned.
- H2O + 1,2-diisoheptadecanoyl-sn-glycerol 3-phosphate (15-methyl-hexadecanoyl, iso-C17) -> phosphate + 1,2-Diisoheptadecanoyl-sn-glycerol in the cytosol. isoheptadecanoyl-phosphatidic acid phosphatase, no gene assigned.
- ATP + 1,2-Diisoheptadecanoyl-sn-glycerol -> H+ + ADP + 1,2-diisoheptadecanoyl-sn-glycerol 3-phosphate (15-methyl-hexadecanoyl, iso-C17) in the cytosol. isoheptadecanoyl-Diacylglycerol kinase, encoded by 265669.14.peg.1474.
- H+ + CTP + Glycerol 3-phosphate -> Diphosphate + CDPglycerol in the cytosol. glycerol-3-phosphate cytidylyltransferase (EC 2.7.7.39), encoded by 265669.14.peg.1103.
- NAD+ + Glycerol 3-phosphate <-> H+ + NADH + Dihydroxyacetone phosphate in the cytosol. glycerol-3-phosphate dehydrogenase (NAD) (EC 1.1.1.8, 1.1.1.94), encoded by 265669.14.peg.1950.
- NADP+ + Glycerol 3-phosphate <-> H+ + NADPH + Dihydroxyacetone phosphate in the cytosol. glycerol-3-phosphate dehydrogenase (NADP) (EC 1.1.1.94), encoded by 265669.14.peg.1950.
- FAD + Glycerol 3-phosphate <-> FADH2 + Dihydroxyacetone phosphate in the cytosol. glycerol 3 phosphate dehydrogenase FAD, encoded by 265669.14.peg.1303.
- Ubiquinone-8 + Glycerol 3-phosphate -> Ubiquinol-8 + Dihydroxyacetone phosphate in the cytosol. glycerol-3-phosphate dehydrogenase (ubiquinone-8), encoded by 265669.14.peg.1303.
- Menaquinone 8 + Glycerol 3-phosphate -> Menaquinol 8 + Dihydroxyacetone phosphate in the cytosol. glycerol-3-phosphate dehydrogenase (menaquinone-8), encoded by 265669.14.peg.1303.
- 2-Demethylmenaquinone 8 + Glycerol 3-phosphate -> Dihydroxyacetone phosphate + 2-Demethylmenaquinol 8 in the cytosol. glycerol-3-phosphate dehydrogenase (demethylmenaquinone-8) (EC 1.1.99.5), encoded by 265669.14.peg.1303.
- CDP-1,2-dioctadecanoylglycerol + L-serine -> H+ + CMP + phosphatidylserine (dioctadecanoyl, n-C18:0) in the cytosol. Phosphatidylserine syntase (n-C18:0) (EC 2.7.8.8), no gene assigned.
- H+ + phosphatidylserine (dioctadecanoyl, n-C18:0) -> CO2 + phosphatidylethanolamine (dioctadecanoyl, n-C18:0) in the cytosol. Phosphatidylserine decarboxylase (n-C18:0) (EC 4.1.1.65), no gene assigned.
- H2O + Acetyl-CoA + 2,3,4,5-Tetrahydrodipicolinate <-> CoA + N Acetyl L 2 amino 6 oxopimelate in the cytosol. apolipoprotein N acyl transferase, encoded by 265669.14.peg.1028.
- ATP + 1,2-Diacyl-sn-glycerol (didodecanoyl, n-C12:0) -> H+ + ADP + 1,2-didodecanoyl-sn-glycerol 3-phosphate in the cytosol. diacylglycerol kinase (n-C12:0), encoded by 265669.14.peg.1474.
- ATP + 1,2-Diacyl-sn-glycerol (ditetradecanoyl, n-C14:0) -> H+ + ADP + 1,2-ditetradecanoyl-sn-glycerol 3-phosphate in the cytosol. diacylglycerol kinase (n-C14:0), encoded by 265669.14.peg.1474.
- ATP + 1,2-Diacyl-sn-glycerol (ditetradec-7-enoyl, n-C14:1) -> H+ + ADP + 1,2-ditetradec-7-enoyl-sn-glycerol 3-phosphate in the cytosol. diacylglycerol kinase (n-C14:1), encoded by 265669.14.peg.1474.
- ATP + 1,2-Diacyl-sn-glycerol (dihexadecanoyl, n-C16:0) -> H+ + ADP + 1,2-dihexadecanoyl-sn-glycerol 3-phosphate in the cytosol. diacylglycerol kinase (n-C16:0) (EC 2.7.1.107), encoded by 265669.14.peg.1474.
- ATP + 1,2-Diacyl-sn-glycerol (dihexadec-9-enoyl, n-C16:1) -> H+ + ADP + 1,2-dihexadec-9-enoyl-sn-glycerol 3-phosphate in the cytosol. diacylglycerol kinase (n-C16:1), encoded by 265669.14.peg.1474.
- ATP + 1,2-Diacyl-sn-glycerol (dioctadec-11-enoyl, n-C18:1) -> H+ + ADP + 1,2-dioctadec-11-enoyl-sn-glycerol 3-phosphate in the cytosol. diacylglycerol kinase (n-C18:1), encoded by 265669.14.peg.1474.
- H2O + sn-Glycero-3-phosphocholine -> H+ + Choline + Glycerol 3-phosphate in the cytosol. Glycerophosphodiester phosphodiesterase (Glycerophosphocholine) (EC 3.1.4.2, 3.1.4.46), encoded by 265669.14.peg.1302 or 265669.14.peg.640.
- ATP + 1,2-Dianteisopentadecanoyl-sn-glycerol -> H+ + ADP + 1,2-dianteisopentadecanoyl-sn-glycerol 3-phosphate (12-methyl-tetradecanoyl, anteiso-C15) in the cytosol. anteisopentadecanoyl-Diacylglycerol kinase, encoded by 265669.14.peg.1474.
- ATP + 1,2-Diisohexadecanoyl-sn-glycerol -> H+ + ADP + 1,2-diisohexadecanoyl-sn-glycerol 3-phosphate (14-methyl-pentadecanoyl, iso-C16) in the cytosol. isohexadecanoyl-Diacylglycerol kinase, encoded by 265669.14.peg.1474.
- ATP + 1,2-Diisopentadecanoyl-sn-glycerol -> H+ + ADP + 1,2-diisopentadecanoyl-sn-glycerol 3-phosphate (13-methyl-tetradecanoyl, iso-C15) in the cytosol. isopentadecanoyl-Diacylglycerol kinase, encoded by 265669.14.peg.1474.
- ATP + 1,2-Diisotetradecanoyl-sn-glycerol -> H+ + ADP + 1,2-diisotetradecanoyl-sn-glycerol 3-phosphate (12-methyl-tridecanoyl, iso-C14) in the cytosol. isotetradecanoyl-Diacylglycerol kinase, encoded by 265669.14.peg.1474.
- H2O + 1-Acyl-sn-glycero-3-phosphoethanolamine (n-C12:0) -> H+ + laurate + sn-Glycero-3-phosphoethanolamine in the cytosol. Lysophospholipase L1 (2-acylglycerophosphoethanolamine, n-C12:0), encoded by 265669.14.peg.1268.
- H2O + sn-Glycero-3-phosphoethanolamine -> H+ + Ethanolamine + Glycerol 3-phosphate in the cytosol. Glycerophosphodiester phosphodiesterase (Glycerophosphoethanolamine) (EC 3.1.4.2, 3.1.4.46), encoded by 265669.14.peg.1302 or 265669.14.peg.640.
- H2O + 1-Acyl-sn-glycero-3-phosphoethanolamine (n-C14:0) -> H+ + tetradecanoate (n-C14:0) + sn-Glycero-3-phosphoethanolamine in the cytosol. Lysophospholipase L1 (2-acylglycerophosphoethanolamine, n-C14:0), encoded by 265669.14.peg.1268.
- H2O + 1-Acyl-sn-glycero-3-phosphoethanolamine (n-C14:1) -> H+ + sn-Glycero-3-phosphoethanolamine + tetradecenoate (n-C14:1) in the cytosol. Lysophospholipase L1 (2-acylglycerophosphoethanolamine, n-C14:1), encoded by 265669.14.peg.1268.
- H2O + 1-Acyl-sn-glycero-3-phosphoethanolamine (n-C16:0) -> H+ + Hexadecanoate (n-C16:0) + sn-Glycero-3-phosphoethanolamine in the cytosol. Lysophospholipase L1 (2-acylglycerophosphoethanolamine, n-C16:0), encoded by 265669.14.peg.1268.
- H2O + 1-Acyl-sn-glycero-3-phosphoethanolamine (n-C16:1) -> H+ + Hexadecenoate (n-C16:1) + sn-Glycero-3-phosphoethanolamine in the cytosol. Lysophospholipase L1 (2-acylglycerophosphoethanolamine, n-C16:1), encoded by 265669.14.peg.1268.
- H2O + 1-Acyl-sn-glycero-3-phosphoethanolamine (n-C18:0) -> H+ + octadecanoate (n-C18:0) + sn-Glycero-3-phosphoethanolamine in the cytosol. Lysophospholipase L1 (2-acylglycerophosphoethanolamine, n-C18:0), encoded by 265669.14.peg.1268.
- H2O + 1-Acyl-sn-glycero-3-phosphoethanolamine (n-C18:1) -> H+ + octadecenoate (n-C18:1) + sn-Glycero-3-phosphoethanolamine in the cytosol. Lysophospholipase L1 (2-acylglycerophosphoethanolamine, n-C18:1), encoded by 265669.14.peg.1268.
- H2O + 1-Acyl-sn-glycero-3-phosphoglycerol (n-C12:0) -> H+ + laurate + Glycerophosphoglycerol in the cytosol. Lysophospholipase L1 (2-acylglycerophosphoglycerol, n-C12:0), encoded by 265669.14.peg.1268.
- H2O + Glycerophosphoglycerol -> H+ + Glycerol + Glycerol 3-phosphate in the cytosol. Glycerophosphodiester phosphodiesterase (Glycerophosphoglycerol) (EC 3.1.4.46), encoded by 265669.14.peg.1302 or 265669.14.peg.640.
- H2O + 1-Acyl-sn-glycero-3-phosphoglycerol (n-C14:0) -> H+ + tetradecanoate (n-C14:0) + Glycerophosphoglycerol in the cytosol. Lysophospholipase L1 (2-acylglycerophosphoglycerol, n-C14:0), encoded by 265669.14.peg.1268.
- H2O + 1-Acyl-sn-glycero-3-phosphoglycerol (n-C14:1) -> H+ + Glycerophosphoglycerol + tetradecenoate (n-C14:1) in the cytosol. Lysophospholipase L1 (2-acylglycerophosphoglycerol, n-C14:1), encoded by 265669.14.peg.1268.
- H2O + 1-Acyl-sn-glycero-3-phosphoglycerol (n-C16:0) -> H+ + Hexadecanoate (n-C16:0) + Glycerophosphoglycerol in the cytosol. Lysophospholipase L1 (2-acylglycerophosphoglycerol, n-C16:0), encoded by 265669.14.peg.1268.
- H2O + 1-Acyl-sn-glycero-3-phosphoglycerol (n-C16:1) -> H+ + Hexadecenoate (n-C16:1) + Glycerophosphoglycerol in the cytosol. Lysophospholipase L1 (2-acylglycerophosphoglycerol, n-C16:1), encoded by 265669.14.peg.1268.
- H2O + 1-Acyl-sn-glycero-3-phosphoglycerol (n-C18:0) -> H+ + octadecanoate (n-C18:0) + Glycerophosphoglycerol in the cytosol. Lysophospholipase L1 (2-acylglycerophosphoglycerol, n-C18:0), encoded by 265669.14.peg.1268.
- H2O + 1-Acyl-sn-glycero-3-phosphoglycerol (n-C18:1) -> H+ + octadecenoate (n-C18:1) + Glycerophosphoglycerol in the cytosol. Lysophospholipase L1 (2-acylglycerophosphoglycerol, n-C18:1), encoded by 265669.14.peg.1268.
- H2O + 2-dodecanoyl-sn-glycerol 3-phosphate -> 2 H+ + laurate + Glycerol 3-phosphate in the cytosol. Lysophospholipase L2 (2-acylglycerophosphotidate, n-C12:0) (EC 3.1.1.5), encoded by 265669.14.peg.1268.
- H2O + 2-tetradecanoyl-sn-glycerol 3-phosphate -> 2 H+ + tetradecanoate (n-C14:0) + Glycerol 3-phosphate in the cytosol. Lysophospholipase L2 (2-acylglycerophosphotidate, n-C14:0) (EC 3.1.1.5), encoded by 265669.14.peg.1268.
- H2O + 2-tetradec-7-enoyl-sn-glycerol 3-phosphate -> 2 H+ + Glycerol 3-phosphate + tetradecenoate (n-C14:1) in the cytosol. Lysophospholipase L2 (2-acylglycerophosphotidate, n-C14:1) (EC 3.1.1.5), encoded by 265669.14.peg.1268.
- H2O + 2-hexadecanoyl-sn-glycerol 3-phosphate -> 2 H+ + Hexadecanoate (n-C16:0) + Glycerol 3-phosphate in the cytosol. Lysophospholipase L2 (2-acylglycerophosphotidate, n-C16:0) (EC 3.1.1.5), encoded by 265669.14.peg.1268.
- H2O + 2-hexadec-9-enoyl-sn-glycerol 3-phosphate -> 2 H+ + Hexadecenoate (n-C16:1) + Glycerol 3-phosphate in the cytosol. Lysophospholipase L2 (2-acylglycerophosphotidate, n-C16:1), encoded by 265669.14.peg.1268.
- H2O + 2-octadecanoyl-sn-glycerol 3-phosphate -> 2 H+ + octadecanoate (n-C18:0) + Glycerol 3-phosphate in the cytosol. Lysophospholipase L2 (2-acylglycerophosphotidate, n-C18:0) (EC 3.1.1.5), encoded by 265669.14.peg.1268.
- H2O + 2-octadec-11-enoyl-sn-glycerol 3-phosphate -> 2 H+ + octadecenoate (n-C18:1) + Glycerol 3-phosphate in the cytosol. Lysophospholipase L2 (2-acylglycerophosphotidate, n-C18:1), encoded by 265669.14.peg.1268.
- H2O + 2-Acyl-sn-glycero-3-phosphoethanolamine (n-C12:0) -> H+ + laurate + sn-Glycero-3-phosphoethanolamine in the cytosol. Lysophospholipase L2 (2-acylglycerophosphoethanolamine, n-C12:0), encoded by 265669.14.peg.1268.
- H2O + 2-Acyl-sn-glycero-3-phosphoethanolamine (n-C14:0) -> H+ + tetradecanoate (n-C14:0) + sn-Glycero-3-phosphoethanolamine in the cytosol. Lysophospholipase L2 (2-acylglycerophosphoethanolamine, n-C14:0), encoded by 265669.14.peg.1268.
- H2O + 2-Acyl-sn-glycero-3-phosphoethanolamine (n-C14:1) -> H+ + sn-Glycero-3-phosphoethanolamine + tetradecenoate (n-C14:1) in the cytosol. Lysophospholipase L2 (2-acylglycerophosphoethanolamine, n-C14:1), encoded by 265669.14.peg.1268.
- H2O + 2-Acyl-sn-glycero-3-phosphoethanolamine (n-C16:0) -> H+ + Hexadecanoate (n-C16:0) + sn-Glycero-3-phosphoethanolamine in the cytosol. Lysophospholipase L2 (2-acylglycerophosphoethanolamine, n-C16:0) (EC 3.1.1.5), encoded by 265669.14.peg.1268.
- H2O + 2-Acyl-sn-glycero-3-phosphoethanolamine (n-C16:1) -> H+ + Hexadecenoate (n-C16:1) + sn-Glycero-3-phosphoethanolamine in the cytosol. Lysophospholipase L2 (2-acylglycerophosphoethanolamine, n-C16:1), encoded by 265669.14.peg.1268.
- H2O + 2-Acyl-sn-glycero-3-phosphoethanolamine (n-C18:0) -> H+ + octadecanoate (n-C18:0) + sn-Glycero-3-phosphoethanolamine in the cytosol. Lysophospholipase L2 (2-acylglycerophosphoethanolamine, n-C18:0) (EC 3.1.1.5), encoded by 265669.14.peg.1268.
- H2O + 2-Acyl-sn-glycero-3-phosphoethanolamine (n-C18:1) -> H+ + octadecenoate (n-C18:1) + sn-Glycero-3-phosphoethanolamine in the cytosol. Lysophospholipase L2 (2-acylglycerophosphoethanolamine, n-C18:1), encoded by 265669.14.peg.1268.
- H2O + 2-Acyl-sn-glycero-3-phosphoglycerol (n-C12:0) -> H+ + laurate + Glycerophosphoglycerol in the cytosol. Lysophospholipase L2 (2-acylglycerophosphoglycerol, n-C12:0), encoded by 265669.14.peg.1268.
- H2O + 2-Acyl-sn-glycero-3-phosphoglycerol (n-C14:0) -> H+ + tetradecanoate (n-C14:0) + Glycerophosphoglycerol in the cytosol. Lysophospholipase L2 (2-acylglycerophosphoglycerol, n-C14:0), encoded by 265669.14.peg.1268.
- H2O + 2-Acyl-sn-glycero-3-phosphoglycerol (n-C14:1) -> H+ + Glycerophosphoglycerol + tetradecenoate (n-C14:1) in the cytosol. Lysophospholipase L2 (2-acylglycerophosphoglycerol, n-C14:1), encoded by 265669.14.peg.1268.
- H2O + 2-Acyl-sn-glycero-3-phosphoglycerol (n-C16:0) -> H+ + Hexadecanoate (n-C16:0) + Glycerophosphoglycerol in the cytosol. Lysophospholipase L2 (2-acylglycerophosphoglycerol, n-C16:0), encoded by 265669.14.peg.1268.
- H2O + 2-Acyl-sn-glycero-3-phosphoglycerol (n-C16:1) -> H+ + Hexadecenoate (n-C16:1) + Glycerophosphoglycerol in the cytosol. Lysophospholipase L2 (2-acylglycerophosphoglycerol, n-C16:1), encoded by 265669.14.peg.1268.
- H2O + 2-Acyl-sn-glycero-3-phosphoglycerol (n-C18:0) -> H+ + octadecanoate (n-C18:0) + Glycerophosphoglycerol in the cytosol. Lysophospholipase L2 (2-acylglycerophosphoglycerol, n-C18:0), encoded by 265669.14.peg.1268.
- H2O + 2-Acyl-sn-glycero-3-phosphoglycerol (n-C18:1) -> H+ + octadecenoate (n-C18:1) + Glycerophosphoglycerol in the cytosol. Lysophospholipase L2 (2-acylglycerophosphoglycerol, n-C18:1), encoded by 265669.14.peg.1268.